Citrus_sinensis_SEED_model (dengxiao01/model_contorl): Glycine, serine and threonine metabolism
Organism: Citrus sinensis
24 reactions and 21 genes.
The model file names no subsystems; reactions are grouped by the subsystem or pathway that their identifiers have in BiGG, VMH, KEGG or MetaCyc, so a group may be only a fragment of its pathway.

1. Glycine:2-oxoglutarate aminotransferase, EC 2.6.1.4, 2.6.1.44
   2-Oxoglutarate + Glycine <=> L-Glutamate + Glyoxalate  (stroma_0)
   Genes: orange1.1g041151m or (orange1.1g011777m or orange1.1g015729m or orange1.1g011669m or orange1.1g041151m)

2. 3-Phosphoserine:2-oxoglutarate aminotransferase, EC 2.6.1.52
   2-Oxoglutarate + phosphoserine <=> L-Glutamate + 3-Phosphonooxypyruvate  (stroma_0)
   Genes: orange1.1g043610m

3. 3-Phospho-D-glycerate:NAD+ 2-oxidoreductase, EC 1.1.1.95
   NAD + 3-Phosphoglycerate <=> NADH + H+ + 3-Phosphonooxypyruvate  (stroma_0)
   Genes: orange1.1g006212m

4. Glycine:2-oxoglutarate aminotransferase, EC 2.6.1.4, 2.6.1.44
   2-Oxoglutarate + Glycine <=> L-Glutamate + Glyoxalate  (mitochondria_0)
   Genes: orange1.1g011777m or orange1.1g015729m or orange1.1g011669m or orange1.1g041151m

5. ATP:L-aspartate 4-phosphotransferase, EC 2.7.2.4
   ATP + L-Aspartate <=> ADP + 4-Phospho-L-aspartate  (stroma_0)
   Genes: orange1.1g008621m

6. L-Aspartate-4-semialdehyde:NADP+ oxidoreductase (phosphorylating), EC 1.2.1.11
   NADP + Phosphate + L-Aspartate4-semialdehyde <=> NADPH + H+ + 4-Phospho-L-aspartate  (stroma_0)
   Genes: orange1.1g017153m

7. O phospho L serine phosphohydrolase d0, EC 3.1.3.3
   H2O + phosphoserine <=> Phosphate + L-Serine  (stroma_0)
   Genes: orange1.1g025042m

8. 5,10-Methylenetetrahydrofolate:glycine hydroxymethyltransferase, EC 2.1.2.1
   H2O + Glycine + 5-10-Methylenetetrahydrofolate <=> L-Serine + Tetrahydrofolate  (stroma_0)
   Genes: orange1.1g010058m or orange1.1g018231m or orange1.1g012104m or orange1.1g015658m or orange1.1g009680m

9. L threonine acetaldehyde lyase glycine forming, EC 4.1.2.5
   L-Threonine <=> Glycine + Acetaldehyde  (cytosol_0)
   Genes: orange1.1g018243m or orange1.1g018243m

10. 5,10-Methylenetetrahydrofolate:glycine hydroxymethyltransferase, EC 2.1.2.1
   H2O + Glycine + 5-10-Methylenetetrahydrofolate <=> L-Serine + Tetrahydrofolate  (cytosol_0)
   Genes: orange1.1g010058m or orange1.1g018231m or orange1.1g012104m or orange1.1g015658m or orange1.1g009680m

11. serine racemase, EC 5.1.1.10, 5.1.1.18
   L-Serine <=> D-Serine  (cytosol_0)
   Genes: orange1.1g020236m

12. D-serine ammonia-lyase, EC 4.3.1.18
   D-Serine => NH3 + Pyruvate  (cytosol_0)
   Genes: orange1.1g020236m

13. 5,10-Methylenetetrahydrofolate:glycine hydroxymethyltransferase, EC 2.1.2.1
   H2O + Glycine + 5-10-Methylenetetrahydrofolate <=> L-Serine + Tetrahydrofolate  (mitochondria_0)
   Genes: orange1.1g010058m or orange1.1g018231m or orange1.1g012104m or orange1.1g015658m or orange1.1g009680m

14. D Glycerate NAD plus 2 oxidoreductase d0, EC 1.1.1.26, 1.1.1.29, 1.1.1.81
   NAD + Glycerate <=> NADH + H+ + Hydroxypyruvate  (stroma_0)
   Genes: orange1.1g015895m

15. D Glycerate NAD plus 2 oxidoreductase x0, EC 1.1.1.26, 1.1.1.29, 1.1.1.81
   NAD + Glycerate <=> NADH + H+ + Hydroxypyruvate  (peroxisome_0)
   Genes: orange1.1g015895m

16. L-Serine:glyoxylate aminotransferase, EC 2.6.1.45
   Glyoxalate + L-Serine <=> Glycine + Hydroxypyruvate  (peroxisome_0)
   Genes: orange1.1g015729m

17. Glycine:2-oxoglutarate aminotransferase, EC 2.6.1.4, 2.6.1.44
   2-Oxoglutarate + Glycine <=> L-Glutamate + Glyoxalate  (peroxisome_0)
   Genes: orange1.1g041151m or (orange1.1g011777m or orange1.1g015729m or orange1.1g011669m or orange1.1g041151m)

18. ATP:(R)-glycerate 3-phosphotransferase, EC 2.7.1.31
   ATP + Glycerate => ADP + H+ + 3-Phosphoglycerate  (stroma_0)
   Genes: unknown gene

19. L-Homoserine:NAD+ oxidoreductase, EC 1.1.1.3
   NAD + L-Homoserine <=> NADH + H+ + L-Aspartate4-semialdehyde  (stroma_0)
   Genes: orange1.1g008621m

20. L-Homoserine:NADP+ oxidoreductase, EC 1.1.1.3
   NADP + L-Homoserine <=> NADPH + H+ + L-Aspartate4-semialdehyde  (stroma_0)
   Genes: orange1.1g008621m

21. L-Aspartate-4-semialdehyde:NADP+ oxidoreductase (phosphorylating), EC 1.2.1.11
   NADP + Phosphate + L-Aspartate4-semialdehyde <=> NADPH + H+ + 4-Phospho-L-aspartate  (cytosol_0)
   Genes: orange1.1g017153m

22. homoserine kinase d0, EC 2.7.1.39
   ATP + L-Homoserine => ADP + H+ + O-Phospho-L-homoserine  (stroma_0)
   Genes: orange1.1g017756m

23. O phospho L homoserine phosphate lyase adding waterL threonine forming d0, EC 4.2.3.1, 4.2.99.2
   H2O + O-Phospho-L-homoserine <=> Phosphate + L-Threonine  (stroma_0)
   Genes: orange1.1g009957m or orange1.1g009781m

24. L threonine ammonia lyase 2 oxobutanoate forming d0, EC 4.3.1.19
   L-Threonine => NH3 + 2-Oxobutyrate  (stroma_0)
   Genes: orange1.1g048400m

Genes: orange1.1g020236m, orange1.1g041151m, orange1.1g011777m, orange1.1g015729m, orange1.1g011669m, orange1.1g008621m, orange1.1g025042m, orange1.1g018243m, orange1.1g010058m, orange1.1g018231m, orange1.1g012104m, orange1.1g015658m, orange1.1g009680m, orange1.1g048400m, orange1.1g015895m, orange1.1g009957m, orange1.1g009781m, orange1.1g006212m, orange1.1g017153m, orange1.1g043610m, orange1.1g017756m